One subsystem of Alcanivorax-pacificus (paromita98/RECONSTRUCTION-OF-GENOME-SCALE-METABOLIC-MODEL), a genome-scale metabolic model of Isoalcanivorax pacificus: 10 reactions and 14 genes.

1. carbonate hydro-lyase (carbon-dioxide-forming), EC 4.2.1.1
   H+ + H2CO3 <-> H2O + CO2  (cytosol)
   Genes: NZ_CP004387_1_247595_248206

2. 3-oxopropanoate:NADP+ oxidoreductase (CoA-malonylating), EC 1.2.1.18
   NADP + CoA + 3-Oxopropanoate <-> H+ + NADPH + Malonyl-CoA  (cytosol)
   Genes: NZ_CP004387_1_2840663_2839191

3. 3-Hydroxypropionyl-CoA hydro-lyase, EC 4.2.1.17
   3-Hydroxypropanoyl-CoA <-> H2O + Acrylyl-CoA  (cytosol)
   Genes: NZ_CP004387_1_2463094_2461097 or NZ_CP004387_1_2848754_2850901

4. propanoyl-CoA:NADP+ 2-oxidoreductase, EC 1.3.1.84
   NADPH + Acrylyl-CoA -> NADP + Propionyl-CoA  (cytosol)
   Genes: NZ_CP004387_1_2171156_2170200

5. (3S)-citramalyl-CoA hydro-lyase (mesaconyl-C4-CoA-forming), EC 4.2.1.153
   H2O + H+ + (E)-3-carboxybut-2-enoyl-CoA <-> L-Citramalyl-CoA  (cytosol)
   Genes: NZ_CP004387_1_1478019_1477273

6. (3S)-citramalyl-CoA pyruvate-lyase (acetyl-CoA-forming), EC 4.1.3.25
   L-Citramalyl-CoA <-> H+ + Pyruvate + Acetyl-CoA  (cytosol)

7. Acetyl-CoA carbon-dioxide ligase, EC 2.1.3.15
   Acetyl-CoA + carboxybiotin -> Malonyl-CoA + BIOT  (cytosol)
   Genes: NZ_CP004387_1_1837628_1838485 and NZ_CP004387_1_2725155_2724217

8. Acetyl-CoA:carbon-dioxide ligase (ADP-forming), EC 2.1.3.15
   Acetyl-CoA + Carboxybiotin-carboxyl-carrier protein -> Malonyl-CoA + Holo-[carboxylase]  (cytosol)
   Genes: NZ_CP004387_1_1837628_1838485 and NZ_CP004387_1_2725155_2724217

9. biotin-carboxyl-carrier-protein:carbon-dioxide ligase (ADP-forming), EC 6.3.4.14
   ATP + H2CO3 + Holo-[carboxylase] -> Phosphate + H+ + ADP + Carboxybiotin-carboxyl-carrier protein  (cytosol)
   Genes: NZ_CP004387_1_1924425_1922467 or NZ_CP004387_1_2290042_2291898 or NZ_CP004387_1_2768702_2765130 or NZ_CP004387_1_3155045_3156382 or NZ_CP004387_1_580532_584122

10. 3-hydroxypropionate:NADP+ oxidoreductase, EC 1.1.1.298
   H+ + NADPH + 3-Oxopropanoate -> NADP + Hydracrylic acid  (cytosol)
   Genes: NZ_CP004387_1_919701_920288

Genes: NZ_CP004387_1_247595_248206, NZ_CP004387_1_2840663_2839191, NZ_CP004387_1_2171156_2170200, NZ_CP004387_1_2463094_2461097, NZ_CP004387_1_2848754_2850901, NZ_CP004387_1_1837628_1838485, NZ_CP004387_1_2725155_2724217, NZ_CP004387_1_1924425_1922467, NZ_CP004387_1_2290042_2291898, NZ_CP004387_1_2768702_2765130, NZ_CP004387_1_3155045_3156382, NZ_CP004387_1_580532_584122, NZ_CP004387_1_1478019_1477273, NZ_CP004387_1_919701_920288

Subsystem: glyoxylate assimilation